SRR9219925.asm1 (Gibbons-Lab/2021_microbiome_course_data): Folate Metabolism
Organism: an organism or community that the file does not name
15 reactions and 13 genes.
The model file names no subsystems; reactions are grouped by the subsystem or pathway that their identifiers have in BiGG, VMH, KEGG or MetaCyc, so a group may be only a fragment of its pathway.

1. Formimidoyltransferase cyclodeaminase reversible, EC 4.3.1.4
   5-Formiminotetrahydrofolate + 2 H+ => 5,10-Methenyltetrahydrofolate + Ammonium  (cytosol)
   Genes: k141_624_48

2. Methenyltetrahydrofolate cyclohydrolase, EC 1.5.1.15, 3.5.4.9
   H2O + 5,10-Methenyltetrahydrofolate <=> 10-Formyltetrahydrofolate + H+  (cytosol)
   Genes: k141_210_37 or k141_624_48 or k141_624_49

3. Formyltetrahydrofolate deformylase, EC 3.5.1.10
   10-Formyltetrahydrofolate + H2O => Formate + H+ + 5,6,7,8-Tetrahydrofolate  (cytosol)
   Genes: k141_290_11

4. Formate-tetrahydrofolate ligase, EC 6.3.4.3
   ATP + Formate + 5,6,7,8-Tetrahydrofolate => 10-Formyltetrahydrofolate + ADP + Phosphate  (cytosol)
   Genes: k141_210_37

5. Glycine Cleavage System, EC 1.4.4.2, 1.8.1.4, 2.1.2.10
   Glycine + NAD+ + 5,6,7,8-Tetrahydrofolate => CO2 + 5,10-Methylenetetrahydrofolate + NADH + Ammonium  (cytosol)
   Genes: k141_15_25 or k141_679_6

6. Methylenetetrahydrofolate dehydrogenase (NADP), EC 1.5.1.5
   5,10-Methylenetetrahydrofolate + NADP+ <=> 5,10-Methenyltetrahydrofolate + NADPH  (cytosol)
   Genes: k141_210_37 or k141_624_49

7. Methenyltetrahydrofolate cyclohydrolase, EC 1.5.1.15, 3.5.4.9
   H2O + 5,10-Methenyltetrahydrofolate => 10-Formyltetrahydrofolate + H+  (cytosol)
   Genes: k141_624_49

8. Tetrahydrofolate aminomethyltransferase, EC 2.1.2.10
   H2O + 5,10-Methenyltetrahydrofolate => 5-Formyltetrahydrofolate + H+  (cytosol)
   Genes: k141_716_13

9. 5 formethyltetrahydrofolate cyclo ligase, EC 6.3.3.2
   5-Formyltetrahydrofolate + ATP => ADP + 5,10-Methenyltetrahydrofolate + Phosphate  (cytosol)
   Genes: k141_77_26

10. Methylenetetrahydrofolate dehydrogenase  NAD, EC 1.5.1.15
   5,10-Methylenetetrahydrofolate + NAD+ => 5,10-Methenyltetrahydrofolate + NADH  (cytosol)
   Genes: k141_624_49

11. 5,10-methylenetetrahydrofolate reductase (NADH), EC 1.5.1.20
   2 H+ + 5,10-Methylenetetrahydrofolate + NADH => 5-Methyltetrahydrofolate + NAD+  (cytosol)
   Genes: k141_636_24

12. 5 10 methylenetetrahydrofolatereductase  NADPH, EC 1.5.1.20
   2 H+ + 5,10-Methylenetetrahydrofolate + NADPH => 5-Methyltetrahydrofolate + NADP+  (cytosol)
   Genes: k141_636_24

13. Glycolaldehyde dehydrogenase, EC 1.2.1.21
   Glycolaldehyde + H2O + NAD+ => Glycolate + 2 H+ + NADH  (cytosol)
   Genes: k141_111_32

14. 2-amino-4-hydroxy-6-hydroxymethyldihydropteridine diphosphokinase
   2 Amino 4 hydroxy 6 hydroxymethyl 7 8 dihydropteridine + ATP => 2 Amino 4 hydroxy 6 hydroxymethyl 7 8 dihydropteridine diphosphate + AMP + H+  (cytosol)
   Genes: k141_537_11 or k141_537_8

15. Dihydropteroate synthase, EC 2.5.1.15
   2 Amino 4 hydroxy 6 hydroxymethyl 7 8 dihydropteridine diphosphate + 4-Aminobenzoate => Dihydropteroate + Diphosphate  (cytosol)
   Genes: k141_537_9

Genes: k141_537_9, k141_624_48, k141_77_26, k141_290_11, k141_210_37, k141_111_32, k141_15_25, k141_679_6, k141_537_11, k141_537_8, k141_624_49, k141_636_24, k141_716_13